Unassigned in Clostridium bolteae 90A5
Subsystem of AGORA2 Clostridium bolteae 90A5, a genome-scale metabolic model of Clostridium bolteae 90A5, version 2.01. It holds 4 reactions and 10 genes.

1. Oxaloacetate Decarboxylase, EC 1.1.1.38, 1.1.1.40, 4.1.1.-, 4.1.1.3
   proton + Oxaloacetate -> Carbon dioxide + Pyruvate  (cytosol)
   Genes: HMPREF1095_RS17700 or (HMPREF1095_RS17705 or HMPREF1095_RS13100)
   KEGG R00219; MetaNetX MNXR102097

2. ATP:(R)-Glycerate 3-Phosphotransferase Ec:2.7.1.31
   ATP + D-glycerate -> 3-Phospho-D-glycerate + ADP + proton  (cytosol)
   Genes: HMPREF1095_RS16745 or (WP_002568026.1 or WP_002567971.1 or HMPREF1095_RS16830 or HMPREF1095_RS16530) or HMPREF1095_RS08230
   MetaNetX MNXR2756

3. Isocitrate:NADP+ Oxidoreductase (Decarboxylating) Ec:1.1.1.42
   Isocitrate + Nicotinamide adenine dinucleotide phosphate <-> oxalatosuccinate(3-) + proton + Nicotinamide adenine dinucleotide phosphate - reduced  (cytosol)
   Genes: HMPREF1095_RS21700
   KEGG R01899; MetaNetX MNXR105340

4. Oxalosuccinate:NADP+ Oxidoreductase (Decarboxylating) Ec:1.1.1.42
   oxalatosuccinate(3-) + proton -> 2-Oxoglutarate + Carbon dioxide  (cytosol)
   Genes: HMPREF1095_RS21700
   KEGG R00268; MetaNetX MNXR105305